MegaModel for ASV00001 from 2 GCFs (ModelSEED/ProjectNotebooks): Glutamate metabolism
Organism: an organism or community that the file does not name
5 reactions and 14 genes.
The model file names no subsystems; reactions are grouped by the subsystem or pathway that their identifiers have in BiGG, VMH, KEGG or MetaCyc, so a group may be only a fragment of its pathway.

- ATP + L-glutamate + Ammonium -> ADP + L-glutamine + H+ + phosphate in the cytosol. Glutamine Synthetase (EC 6.3.1.2), encoded by ADH70_RS13965 or ADH70_RS18690 or ADH70_RS18790 or ADH70_RS20255.
- L-glutamine + H2O -> L-glutamate + Ammonium in the cytosol. glutaminase (EC 1.4.1.13, 1.4.7.1, 3.5.1.2, 3.5.1.38, 4.3.3.6, 6.3.4.2, 6.3.5.2, 6.3.5.4, 6.3.5.5), encoded by ADH70_RS08790 or ADH70_RS14575.
- L-glutamate + H2O + NAD+ -> 2-Oxoglutarate + H+ + NADH + Ammonium in the cytosol. glutamate dehydrogenase (NAD) (EC 1.4.1.4), encoded by ADH70_RS11315.
- L-glutamate + H2O + NADP+ <-> 2-Oxoglutarate + H+ + NADPH + Ammonium in the cytosol. glutamate dehydrogenase (NADP) (EC 1.4.1.4), encoded by ADH70_RS11085 or ADH70_RS11315.
- 2 L-glutamate + NADP+ <-> 2-Oxoglutarate + L-glutamine + H+ + NADPH in the cytosol. L-Glutamate:NADP+ oxidoreductase (transaminating) (EC 1.4.1.13), encoded by (ADH70_RS06090 or ADH70_RS18710 or ADH70_RS19265) and (ADH70_RS08490 or ADH70_RS20505 or ADH70_RS18715).

Genes: ADH70_RS13965, ADH70_RS18690, ADH70_RS18790, ADH70_RS20255, ADH70_RS11315, ADH70_RS11085, ADH70_RS08790, ADH70_RS14575, ADH70_RS06090, ADH70_RS18710, ADH70_RS19265, ADH70_RS08490, ADH70_RS20505, ADH70_RS18715